sulfolactate degradation III in an organism or community that the file does not name
Subsystem of MAGs_co_8030 (ParkinsonLab/ChickenGIT_modeling), a genome-scale metabolic model of an organism or community that the file does not name. It holds 7 reactions and 1 gene.

reaction | equation | compartment | EC | gene rule | PMID
rxn00260_c0: L-Aspartate:2-oxoglutarate aminotransferase | 2-Oxoglutarate + L-Aspartate <=> L-Glutamate + Oxaloacetate | cytosol | 2.6.1.1 | MAGs_co_8030_fna6_38294_37197 | -
rxn00493_c0: L-Phenylalanine:2-oxoglutarate aminotransferase | 2-Oxoglutarate + L-Phenylalanine <=> L-Glutamate + Phenylpyruvate | cytosol | 2.6.1.1, 2.6.1.57, 2.6.1.27 | MAGs_co_8030_fna6_38294_37197 | -
rxn00527_c0: L-Tyrosine:2-oxoglutarate aminotransferase | 2-Oxoglutarate + L-Tyrosine <=> L-Glutamate + p-hydroxyphenylpyruvate | cytosol | 2.6.1.1 | MAGs_co_8030_fna6_38294_37197 | -
rxn00647_c0: L-Cysteine:2-oxoglutarate aminotransferase | 2-Oxoglutarate + L-Cysteine <=> L-Glutamate + Mercaptopyruvate | cytosol | 2.6.1.1 | MAGs_co_8030_fna6_38294_37197 | -
rxn01757_c0: L-Cysteate:2-oxoglutarate aminotransferase | 2-Oxoglutarate + L-Cysteate <=> L-Glutamate + 3-Sulfopyruvate | cytosol | 2.6.1.1 | MAGs_co_8030_fna6_38294_37197 | -
rxn01906_c0: 3-Sulfino-L-alanine:2-oxoglutarate aminotransferase | 2-Oxoglutarate + 3-Sulfinoalanine <=> L-Glutamate + 3-Sulfinopyruvate | cytosol | 2.6.1.1 | MAGs_co_8030_fna6_38294_37197 | -
rxn15507_c0: L-erythro-4-Hydroxyglutamate:2-oxoglutarate aminotransferase | 2-Oxoglutarate + (2S,4R)-2-amino-4-hydroxypentanedioate <=> L-Glutamate + (2R)-2-hydroxy-4-oxopentanedioate | cytosol | 2.6.1.1 | MAGs_co_8030_fna6_38294_37197 | -